One subsystem of 981333.9 (emmamglass/ProbioticsAndWomensHealth), a genome-scale metabolic model of Acinetobacter parvus DSM 16617 = CIP 108168: 8 reactions and 8 genes.
The model file names no subsystems; reactions are grouped by the subsystem or pathway that their identifiers have in BiGG, VMH, KEGG or MetaCyc, so a group may be only a fragment of its pathway.
Gene identifiers with a prefix, such as cbut:ATN24_19360, appear to be sequence matches in KEGG and can belong to other species.

1. beta-D-Glucose 1-phosphate 1,6-phosphomutase, EC 5.4.2.6
   beta-D-Glucose 1-phosphate ⇌ beta-D-Glucose 6-phosphate  (cytosol)
   Genes: cbut:ATN24_19360

2. Sucrose-Phosphatase, EC 3.1.3.24
   6-Phosphosucrose + H2O → Sucrose + Phosphate  (cytosol)
   Genes: nhl:Nhal_2558

3. Maltose-6'-phosphate 6-phosphoglucohydrolase, EC 3.2.1.122
   maltose-6-phosphate + H2O ⇌ ALPHA-D-GLUCOSE + 6-O-phosphonato-alpha-D-glucopyranose  (cytosol)
   Genes: elp:P12B_c3817

4. Alpha,Alpha-Trehalose-6-Phosphate Phosphoglucohydrolase, EC 3.2.1.122
   H2O + Trehalose 6-phosphate ⇌ ALPHA-D-GLUCOSE + 6-O-phosphonato-alpha-D-glucopyranose  (cytosol)
   Genes: elp:P12B_c3817

5. Udpglucose:D-Glucose-6-Phosphate 1-Alpha-D-Glucosyltransferase, Nucleus, EC 2.4.1.15
   6-O-phosphonato-alpha-D-glucopyranose + UDP-glucose ⇌ Trehalose 6-phosphate + UDP  (cytosol)
   Genes: mos:AXE82_10790

6. R06228, EC 3.1.3.12
   H2O + Trehalose 6-phosphate ⇌ TRHL + Phosphate  (cytosol)
   Genes: mos:AXE82_10795

7. UDP glucuronic epimerase, EC 5.1.3.6
   UDPglucuronate ⇌ UDPgalacturonate  (cytosol)
   Genes: deo:CAY53_10930 or bvo:Pan97_42480

8. Hexokinase, EC 2.7.1.1, 2.7.1.4
   FRUCTOSE + ATP ⇌ ADP + H+ + 6-O-phosphonato-beta-D-fructofuranose  (cytosol)
   Genes: bme:BMEI1779

Subsystem: Starch and sucrose metabolism